Nucleotide metabolism - Triticum aestivum (bread wheat)
KEGG pathway taes01232
Organism: Triticum aestivum (bread wheat) (Eukaryotes > Plants > Monocots > Grass family)
The steps and any description are KEGG's general ones. This genome's genes are matched to them by orthology.
Class: Pathway map

## Deoxyribonucleotide biosynthesis, ADP/GDP/CDP/UDP => dATP/dGTP/dCTP/dUTP (module M00053, complete in this genome)
(1) ADP => dADP. dADP + Thioredoxin disulfide + H2O <=> Thioredoxin + ADP (R02017, EC 1.17.4.1). Catalysed by ribonucleoside-diphosphate reductase subunit M1: 123128868, 123139376, 123146011, 123149004, 123153637, 123156757, 123165206; ribonucleoside-diphosphate reductase subunit M2: 123149867, 123157007, 123165377.
(2) dADP <=> dATP. ATP + dADP <=> ADP + dATP (R01137, EC 2.7.4.6). Catalysed by nucleoside-diphosphate kinase: 123052269, 123071123, 123086637, 123091343, 123096316, 123102612, 123115840, 123119794, 123128248, 123150058, 123181661.
(3) New starting compound: GDP => dGDP. dGDP + Thioredoxin disulfide + H2O <=> GDP + Thioredoxin (R02019, EC 1.17.4.1). Catalysed by ribonucleoside-diphosphate reductase subunit M1: 123128868, 123139376, 123146011, 123149004, 123153637, 123156757, 123165206; ribonucleoside-diphosphate reductase subunit M2: 123149867, 123157007, 123165377.
(4) dGDP <=> dGTP. ATP + dGDP <=> ADP + dGTP (R01857, EC 2.7.4.6). Catalysed by nucleoside-diphosphate kinase: 123052269, 123071123, 123086637, 123091343, 123096316, 123102612, 123115840, 123119794, 123128248, 123150058, 123181661.
(5) New starting compound: CDP => dCDP. dCDP + Thioredoxin disulfide + H2O <=> Thioredoxin + CDP (R02024, EC 1.17.4.1). Catalysed by ribonucleoside-diphosphate reductase subunit M1: 123128868, 123139376, 123146011, 123149004, 123153637, 123156757, 123165206; ribonucleoside-diphosphate reductase subunit M2: 123149867, 123157007, 123165377.
(6) dCDP <=> dCTP. ATP + dCDP <=> ADP + dCTP (R02326, EC 2.7.4.6). Catalysed by nucleoside-diphosphate kinase: 123052269, 123071123, 123086637, 123091343, 123096316, 123102612, 123115840, 123119794, 123128248, 123150058, 123181661.
(7) New starting compound: UDP <=> dUDP. dUDP + Thioredoxin disulfide + H2O <=> Thioredoxin + UDP (R02018, EC 1.17.4.1). Catalysed by ribonucleoside-diphosphate reductase subunit M1: 123128868, 123139376, 123146011, 123149004, 123153637, 123156757, 123165206; ribonucleoside-diphosphate reductase subunit M2: 123149867, 123157007, 123165377.
(8) dUDP <=> dUTP. ATP + dUDP <=> ADP + dUTP (R02331, EC 2.7.4.6). Catalysed by nucleoside-diphosphate kinase: 123052269, 123071123, 123086637, 123091343, 123096316, 123102612, 123115840, 123119794, 123128248, 123150058, 123181661.

## Pyrimidine deoxyribonucleotide biosynthesis, UDP => dTTP (module M00938, complete in this genome)
(1) UDP <=> dUDP. Reaction R02018 (123128868, 123139376, 123146011, 123149004, 123153637, 123156757, 123165206, 123149867, 123157007, 123165377), as in step 7 of module M00053.
(2) dUDP <=> dUTP. Reaction R02331 (123052269, 123071123, 123086637, 123091343, 123096316, 123102612, 123115840, 123119794, 123128248, 123150058, 123181661), as in step 8 of module M00053.
(3) dUTP => dUMP. dUTP + H2O <=> dUMP + Diphosphate (R02100, EC 3.6.1.23). Catalysed by dUTP diphosphatase: 123039407, 123052805, 123056693, 123059638, 123062566, 123075914, 123076313, 123082281, 123087319, 123090624, 123095653, 123096804, 123100222, 123106345, 123115445, 123120639, 123124114, 123134740, 123134741, 123138888, 123139289, 123150735, 123151429, 123159344, 123162581, 123185654.
(4) dUMP => dTMP. dUMP + 5,10-Methylenetetrahydrofolate <=> Dihydrofolate + dTMP (R02101, EC 2.1.1.45). Catalysed by dihydrofolate reductase / thymidylate synthase: 123047147, 123054960, 123190811.
(5) dTMP => dTDP. ATP + dTMP <=> ADP + dTDP (R02094, EC 2.7.4.9). Catalysed by dTMP kinase: 123044035, 123051913, 123187795.
(6) dTDP <=> dTTP. ATP + dTDP <=> ADP + dTTP (R02093, EC 2.7.4.6). Catalysed by nucleoside-diphosphate kinase: 123052269, 123071123, 123086637, 123091343, 123096316, 123102612, 123115840, 123119794, 123128248, 123150058, 123181661.

## Guanine ribonucleotide biosynthesis, IMP => GDP,GTP (module M00050, complete in this genome)
(1) IMP => Xanthosine 5'-phosphate. IMP + NAD+ + H2O <=> Xanthosine 5'-phosphate + NADH + H+ (R01130, EC 1.1.1.205). Catalysed by IMP dehydrogenase: 123105254, 123113512, 123123044.
(2) Xanthosine 5'-phosphate => GMP. ATP + Xanthosine 5'-phosphate + Ammonia <=> AMP + Diphosphate + GMP (R01230, EC 6.3.5.2). Catalysed by GMP synthase (glutamine-hydrolysing): 123092860, 123131774, 123135649, 123143226, 123169839. Alternatively: ATP + Xanthosine 5'-phosphate + L-Glutamine + H2O <=> AMP + Diphosphate + GMP + L-Glutamate (R01231, EC 6.3.5.2). Catalysed by GMP synthase (glutamine-hydrolysing): 123092860, 123131774, 123135649, 123143226, 123169839.
(3) GMP <=> GDP. ATP + GMP <=> ADP + GDP (R00332, EC 2.7.4.8). Catalysed by guanylate kinase: 123085721, 123092284, 123099946, 123102677, 123110857, 123119876.
(4) GDP <=> GTP. ATP + GDP <=> ADP + GTP (R00330, EC 2.7.4.6). Catalysed by nucleoside-diphosphate kinase: 123052269, 123071123, 123086637, 123091343, 123096316, 123102612, 123115840, 123119794, 123128248, 123150058, 123181661.

## Pyrimidine ribonucleotide biosynthesis, UMP => UDP/UTP,CDP/CTP (module M00052, complete in this genome)
(1) UMP <=> UDP. ATP + UMP <=> ADP + UDP (R00158, EC 2.7.4.14, 2.7.4.22). Catalysed by uridylate kinase: 123063591, 123072733, 123080911; UMP-CMP kinase: 123043242, 123044142, 123051111, 123052021, 123058103, 123065110, 123077681, 123151068, 123156352, 123164113, 123187059, 123187890.
(2) UDP <=> UTP. ATP + UDP <=> ADP + UTP (R00156, EC 2.7.4.6). Catalysed by nucleoside-diphosphate kinase: 123052269, 123071123, 123086637, 123091343, 123096316, 123102612, 123115840, 123119794, 123128248, 123150058, 123181661.
(3) UTP => CTP. ATP + UTP + Ammonia <=> ADP + Orthophosphate + CTP (R00571, EC 6.3.4.2). Catalysed by CTP synthase: 123061493, 123061623, 123069137, 123070060, 123070130, 123070243, 123078573, 123078691, 123102583, 123110771, 123119772, 123147533, 123148983, 123183209, 123183317. Alternatively: ATP + UTP + L-Glutamine + H2O <=> ADP + Orthophosphate + CTP + L-Glutamate (R00573, EC 6.3.4.2). Catalysed by CTP synthase: 123061493, 123061623, 123069137, 123070060, 123070130, 123070243, 123078573, 123078691, 123102583, 123110771, 123119772, 123147533, 123148983, 123183209, 123183317.
(4) CTP <=> CDP. ATP + CDP <=> ADP + CTP (R00570, EC 2.7.4.6). Catalysed by nucleoside-diphosphate kinase: 123052269, 123071123, 123086637, 123091343, 123096316, 123102612, 123115840, 123119794, 123128248, 123150058, 123181661.

## Adenine ribonucleotide biosynthesis, IMP => ADP,ATP (module M00049, complete in this genome)
(1) IMP => N6-(1,2-Dicarboxyethyl)-AMP. GTP + IMP + L-Aspartate <=> GDP + Orthophosphate + N6-(1,2-Dicarboxyethyl)-AMP (R01135, EC 6.3.4.4). Catalysed by adenylosuccinate synthase: 123087179, 123089920, 123090785, 123093331, 123095792, 123095793, 123098613, 543243.
(2) N6-(1,2-Dicarboxyethyl)-AMP => AMP. N6-(1,2-Dicarboxyethyl)-AMP <=> Fumarate + AMP (R01083, EC 4.3.2.2). Catalysed by adenylosuccinate lyase: 123085689, 123092316, 123097653.
(3) AMP <=> ADP. ATP + AMP <=> 2 ADP (R00127, EC 2.7.4.3). Catalysed by adenylate kinase: 123047327, 123055129, 123079179, 123093588, 123098861, 123102920, 123105801, 123110928, 123119954, 123127418, 123131972, 123136018, 123143494, 123147517, 123147626, 123148246, 123156879, 123160285, 123160585, 123164178, 123167186, 123167946, 123190983; adenylate kinase: 123131923, 123135925, 123143436.
(4) ADP <=> ATP. ATP + NDP <=> ADP + Nucleoside triphosphate (R00331, EC 2.7.4.6). Catalysed by nucleoside-diphosphate kinase: 123052269, 123071123, 123086637, 123091343, 123096316, 123102612, 123115840, 123119794, 123128248, 123150058, 123181661.

## Adenine ribonucleotide degradation, AMP => Urate (module M00958, partly present)
(1) AMP => IMP. AMP + H2O <=> IMP + Ammonia (R00181, EC 3.5.4.6). Catalysed by AMP deaminase: 123043531, 123051393, 123052783, 123129105, 123181730, 123187339.
(2) IMP => Inosine. IMP + H2O <=> Inosine + Orthophosphate (R01126, EC 3.1.3.5). Catalysed by 5'/3'-nucleotidase: 123061748, 123070383, 123078843, 123136402, 123143912.
(3) From the substrate of step 1: AMP => Adenosine. AMP + H2O <=> Adenosine + Orthophosphate (R00183, EC 3.1.3.5). Catalysed by 5'/3'-nucleotidase: 123061748, 123070383, 123078843, 123136402, 123143912.
(4) Adenosine => Inosine. Reaction R01560. No gene is listed for this step.
(5) Inosine <=> Hypoxanthine. Reaction R01863. No gene is listed for this step.
(6) Hypoxanthine => Xanthine. Hypoxanthine + NAD+ + H2O <=> Xanthine + NADH + H+ (R01768, EC 1.17.1.4). Catalysed by xanthine dehydrogenase/oxidase: 123049061, 123125438, 123143571, 123181425. Alternatively: Hypoxanthine + Oxygen + H2O <=> Xanthine + Hydrogen peroxide (R01769, EC 1.17.3.2). Catalysed by xanthine dehydrogenase/oxidase: 123049061, 123125438, 123143571, 123181425.
(7) Xanthine => Urate. Xanthine + NAD+ + H2O <=> Urate + NADH + H+ (R02103, EC 1.17.1.4). Catalysed by xanthine dehydrogenase/oxidase: 123049061, 123125438, 123143571, 123181425. Alternatively: Xanthine + H2O + Oxygen <=> Urate + Hydrogen peroxide (R02107, EC 1.17.3.2). Catalysed by xanthine dehydrogenase/oxidase: 123049061, 123125438, 123143571, 123181425.

## Further reactions
  GMP => Guanosine. GMP + H2O <=> Guanosine + Orthophosphate (R01227, EC 3.1.3.5). Catalysed by 5'/3'-nucleotidase: 123061748, 123070383, 123078843, 123136402, 123143912.
  ADP => AMP. ADP + H2O <=> AMP + Orthophosphate (R00122, EC 3.6.1.5). Catalysed by apyrase: 123132149, 123136181, 123143692, 123159880; apyrase: 123039956, 123039970, 123043656, 123048210, 123051528, 123076049, 123085755, 123089740, 123089741, 123092247, 123093873, 123097584, 123099094, 123099191, 123106054, 123106157, 123152142, 123161121, 123161973, 123162531, 123166681, 123184231, 123187448.
  Adenine <=> AMP. AMP + Diphosphate <=> Adenine + 5-Phospho-alpha-D-ribose 1-diphosphate (R00190, EC 2.4.2.7). Catalysed by adenine phosphoribosyltransferase: 123045960, 123102381, 123119570, 123127780, 123137462, 123144817, 123189694, 543100, 543227.
  Hypoxanthine => IMP. IMP + Diphosphate <=> Hypoxanthine + 5-Phospho-alpha-D-ribose 1-diphosphate (R01132, EC 2.4.2.8). Catalysed by hypoxanthine phosphoribosyltransferase: 100037608, 123040878, 123180716.
  GDP => GMP. GDP + H2O <=> GMP + Orthophosphate (R00328, EC 3.6.1.5). Catalysed by apyrase: 123132149, 123136181, 123143692, 123159880; apyrase: 123039956, 123039970, 123043656, 123048210, 123051528, 123076049, 123085755, 123089740, 123089741, 123092247, 123093873, 123097584, 123099094, 123099191, 123106054, 123106157, 123152142, 123161121, 123161973, 123162531, 123166681, 123184231, 123187448.
  dGMP => Deoxyguanosine. dGMP + H2O <=> Deoxyguanosine + Orthophosphate (R01968, EC 3.1.3.5, 3.1.3.89). Catalysed by 5'/3'-nucleotidase: 123061748, 123070383, 123078843, 123136402, 123143912; 5'-deoxynucleotidase: 123061576, 123070209, 123078647, 123132495, 123136566, 123144073.
  Guanine => GMP. GMP + Diphosphate <=> Guanine + 5-Phospho-alpha-D-ribose 1-diphosphate (R01229, EC 2.4.2.8). Catalysed by hypoxanthine phosphoribosyltransferase: 100037608, 123040878, 123180716.
  dGMP <=> dGDP. ATP + dGMP <=> ADP + dGDP (R02090, EC 2.7.4.8). Catalysed by guanylate kinase: 123085721, 123092284, 123099946, 123102677, 123110857, 123119876.
  CDP => CMP. CDP + H2O <=> CMP + Orthophosphate (R00514, EC 3.6.1.5). Catalysed by apyrase: 123132149, 123136181, 123143692, 123159880; apyrase: 123039956, 123039970, 123043656, 123048210, 123051528, 123076049, 123085755, 123089740, 123089741, 123092247, 123093873, 123097584, 123099094, 123099191, 123106054, 123106157, 123152142, 123161121, 123161973, 123162531, 123166681, 123184231, 123187448.
  Uracil => UMP. UMP + Diphosphate <=> Uracil + 5-Phospho-alpha-D-ribose 1-diphosphate (R00966, EC 2.4.2.9). Catalysed by uracil phosphoribosyltransferase: 123058690, 123135740, 123182225.
  UMP => Uridine. UMP + H2O <=> Uridine + Orthophosphate (R00963, EC 3.1.3.5). Catalysed by 5'/3'-nucleotidase: 123061748, 123070383, 123078843, 123136402, 123143912.
  Uridine => UMP. ATP + Uridine <=> ADP + UMP (R00964, EC 2.7.1.48). Catalysed by uridine kinase: 123086638, 123091341, 123096314, 123104303, 123112559, 123122058, 123128143, 123137939, 123145237, 123151749, 123157184, 123166086.
  Uridine => UMP. GTP + Uridine <=> GDP + UMP (R00968, EC 2.7.1.48). Catalysed by uridine kinase: 123086638, 123091341, 123096314, 123104303, 123112559, 123122058, 123128143, 123137939, 123145237, 123151749, 123157184, 123166086.
  Uridine => Uracil. Uridine + H2O <=> Uracil + D-Ribose (R01080, EC 3.2.2.3). Catalysed by uridine nucleosidase: 123060242, 123068748, 123077250, 123107096, 123152926, 123155787, 123163831, 123180150, 123188590.
  CMP => Cytidine. CMP + H2O <=> Cytidine + Orthophosphate (R00511, EC 3.1.3.5, 3.1.3.91). Catalysed by 5'/3'-nucleotidase: 123061748, 123070383, 123078843, 123136402, 123143912; 7-methylguanosine nucleotidase: 123104889, 123113176, 123122701.
  Cytidine => CMP. ATP + Cytidine <=> ADP + CMP (R00513, EC 2.7.1.48). Catalysed by uridine kinase: 123086638, 123091341, 123096314, 123104303, 123112559, 123122058, 123128143, 123137939, 123145237, 123151749, 123157184, 123166086.
  CMP <=> CDP. ATP + CMP <=> ADP + CDP (R00512, EC 2.7.4.14). Catalysed by UMP-CMP kinase: 123043242, 123044142, 123051111, 123052021, 123058103, 123065110, 123077681, 123151068, 123156352, 123164113, 123187059, 123187890.
  Cytidine => CMP. GTP + Cytidine <=> GDP + CMP (R00517, EC 2.7.1.48). Catalysed by uridine kinase: 123086638, 123091341, 123096314, 123104303, 123112559, 123122058, 123128143, 123137939, 123145237, 123151749, 123157184, 123166086.
  Cytidine => Uridine. Cytidine + H2O <=> Uridine + Ammonia (R01878, EC 3.5.4.5). Catalysed by cytidine deaminase: 123061734, 123070366, 123078820.
  dCTP => dCMP. dCTP + H2O <=> dCMP + Diphosphate (R01668, EC 3.6.1.12). Catalysed by dCTP diphosphatase: 123041311, 123041697, 123049667, 123053065, 123185761, 123188971.
  dCMP => dUMP. dCMP + H2O <=> dUMP + Ammonia (R01663, EC 3.5.4.12). Catalysed by dCMP deaminase: 123062161, 123070885, 123079275.
  dUMP => dUDP. ATP + dUMP <=> ADP + dUDP (R02098, EC 2.7.4.9). Catalysed by dTMP kinase: 123044035, 123051913, 123187795.
  dUMP => Deoxyuridine. dUMP + H2O <=> Deoxyuridine + Orthophosphate (R02102, EC 3.1.3.5, 3.1.3.89). Catalysed by 5'/3'-nucleotidase: 123061748, 123070383, 123078843, 123136402, 123143912; 5'-deoxynucleotidase: 123061576, 123070209, 123078647, 123132495, 123136566, 123144073.
  Deoxyuridine => dUMP. ATP + Deoxyuridine <=> ADP + dUMP (R02099, EC 2.7.1.21). Catalysed by thymidine kinase: 123066683, 123070771, 123136913, 123144030, 123182942.
  dCMP => Deoxycytidine. dCMP + H2O <=> Deoxycytidine + Orthophosphate (R01664, EC 3.1.3.5, 3.1.3.89). Catalysed by 5'/3'-nucleotidase: 123061748, 123070383, 123078843, 123136402, 123143912; 5'-deoxynucleotidase: 123061576, 123070209, 123078647, 123132495, 123136566, 123144073.
  dCMP <=> dCDP. ATP + dCMP <=> ADP + dCDP (R01665, EC 2.7.4.14). Catalysed by UMP-CMP kinase: 123043242, 123044142, 123051111, 123052021, 123058103, 123065110, 123077681, 123151068, 123156352, 123164113, 123187059, 123187890.
  Deoxycytidine => Deoxyuridine. Deoxycytidine + H2O <=> Deoxyuridine + Ammonia (R02485, EC 3.5.4.5). Catalysed by cytidine deaminase: 123061734, 123070366, 123078820.
  dTMP => Thymidine. dTMP + H2O <=> Thymidine + Orthophosphate (R01569, EC 3.1.3.5, 3.1.3.89). Catalysed by 5'/3'-nucleotidase: 123061748, 123070383, 123078843, 123136402, 123143912; 5'-deoxynucleotidase: 123061576, 123070209, 123078647, 123132495, 123136566, 123144073.
  Thymidine => dTMP. ATP + Thymidine <=> ADP + dTMP (R01567, EC 2.7.1.21). Catalysed by thymidine kinase: 123066683, 123070771, 123136913, 123144030, 123182942.
  dTDP => dTMP. dTDP + H2O <=> dTMP + Orthophosphate (R02092, EC 3.6.1.5). Catalysed by apyrase: 123132149, 123136181, 123143692, 123159880; apyrase: 123039956, 123039970, 123043656, 123048210, 123051528, 123076049, 123085755, 123089740, 123089741, 123092247, 123093873, 123097584, 123099094, 123099191, 123106054, 123106157, 123152142, 123161121, 123161973, 123162531, 123166681, 123184231, 123187448.
  dTTP => dTDP. dTTP + H2O <=> dTDP + Orthophosphate (R02095, EC 3.6.1.5). Catalysed by apyrase: 123132149, 123136181, 123143692, 123159880; apyrase: 123039956, 123039970, 123043656, 123048210, 123051528, 123076049, 123085755, 123089740, 123089741, 123092247, 123093873, 123097584, 123099094, 123099191, 123106054, 123106157, 123152142, 123161121, 123161973, 123162531, 123166681, 123184231, 123187448.
  dTTP => dTMP. dTTP + H2O <=> dTMP + Diphosphate (R11323, EC 3.6.1.9). Catalysed by ectonucleotide pyrophosphatase/phosphodiesterase family member 1/3: 100682443, 123060344, 123076153.
  Adenosine <=> AMP. ATP + Adenosine <=> ADP + AMP (R00185, EC 2.7.1.20). Catalysed by adenosine kinase: 123127722, 123137521, 123144876.
  Xanthine => Xanthosine 5'-phosphate. Xanthosine 5'-phosphate + Diphosphate <=> Xanthine + 5-Phospho-alpha-D-ribose 1-diphosphate (R02142, EC 2.4.2.8). Catalysed by hypoxanthine phosphoribosyltransferase: 100037608, 123040878, 123180716.
  Xanthosine 5'-phosphate => Xanthosine. Xanthosine 5'-phosphate + H2O <=> Xanthosine + Orthophosphate (R02719, EC 3.1.3.5). Catalysed by 5'/3'-nucleotidase: 123061748, 123070383, 123078843, 123136402, 123143912.
  ATP => ADP. ATP + H2O <=> ADP + Orthophosphate (R00086, EC 3.6.1.5). Catalysed by apyrase: 123132149, 123136181, 123143692, 123159880; apyrase: 123039956, 123039970, 123043656, 123048210, 123051528, 123076049, 123085755, 123089740, 123089741, 123092247, 123093873, 123097584, 123099094, 123099191, 123106054, 123106157, 123152142, 123161121, 123161973, 123162531, 123166681, 123184231, 123187448.
  ATP => AMP. ATP + H2O <=> AMP + Diphosphate (R00087, EC 3.6.1.9). Catalysed by ectonucleotide pyrophosphatase/phosphodiesterase family member 1/3: 100682443, 123060344, 123076153.
  GTP => GDP. GTP + H2O <=> GDP + Orthophosphate (R00335, EC 3.6.1.5). Catalysed by apyrase: 123132149, 123136181, 123143692, 123159880; apyrase: 123039956, 123039970, 123043656, 123048210, 123051528, 123076049, 123085755, 123089740, 123089741, 123092247, 123093873, 123097584, 123099094, 123099191, 123106054, 123106157, 123152142, 123161121, 123161973, 123162531, 123166681, 123184231, 123187448.
  GTP => GMP. GTP + H2O <=> GMP + Diphosphate (R00426, EC 3.6.1.9). Catalysed by ectonucleotide pyrophosphatase/phosphodiesterase family member 1/3: 100682443, 123060344, 123076153.
  UTP => UDP. UTP + H2O <=> UDP + Orthophosphate (R00159, EC 3.6.1.5). Catalysed by apyrase: 123132149, 123136181, 123143692, 123159880; apyrase: 123039956, 123039970, 123043656, 123048210, 123051528, 123076049, 123085755, 123089740, 123089741, 123092247, 123093873, 123097584, 123099094, 123099191, 123106054, 123106157, 123152142, 123161121, 123161973, 123162531, 123166681, 123184231, 123187448.
  UTP => UMP. UTP + H2O <=> UMP + Diphosphate (R00662, EC 3.6.1.9). Catalysed by ectonucleotide pyrophosphatase/phosphodiesterase family member 1/3: 100682443, 123060344, 123076153.
  CTP => CMP. CTP + H2O <=> CMP + Diphosphate (R00515, EC 3.6.1.9). Catalysed by ectonucleotide pyrophosphatase/phosphodiesterase family member 1/3: 100682443, 123060344, 123076153.
  CTP => CDP. CTP + H2O <=> CDP + Orthophosphate (R00569, EC 3.6.1.5). Catalysed by apyrase: 123132149, 123136181, 123143692, 123159880; apyrase: 123039956, 123039970, 123043656, 123048210, 123051528, 123076049, 123085755, 123089740, 123089741, 123092247, 123093873, 123097584, 123099094, 123099191, 123106054, 123106157, 123152142, 123161121, 123161973, 123162531, 123166681, 123184231, 123187448.
  XTP => Xanthosine 5'-phosphate. XTP + H2O <=> Xanthosine 5'-phosphate + Diphosphate (R02720, EC 3.6.1.66). Catalysed by XTP/dITP diphosphohydrolase: 123044734, 123119641, 123180960.
  dIDP <=> dITP. ATP + dIDP <=> ADP + dITP (R03530, EC 2.7.4.6). Catalysed by nucleoside-diphosphate kinase: 123052269, 123071123, 123086637, 123091343, 123096316, 123102612, 123115840, 123119794, 123128248, 123150058, 123181661.
  dITP => 2'-Deoxyinosine 5'-phosphate. dITP + H2O <=> 2'-Deoxyinosine 5'-phosphate + Diphosphate (R03531, EC 3.6.1.66). Catalysed by XTP/dITP diphosphohydrolase: 123044734, 123119641, 123180960.
  2'-Deoxyinosine 5'-phosphate => Deoxyinosine. 2'-Deoxyinosine 5'-phosphate + H2O <=> Deoxyinosine + Orthophosphate (R12958, EC 3.1.3.5, 3.1.3.89). Catalysed by 5'/3'-nucleotidase: 123061748, 123070383, 123078843, 123136402, 123143912; 5'-deoxynucleotidase: 123061576, 123070209, 123078647, 123132495, 123136566, 123144073.
  ITP => IDP. ITP + H2O <=> IDP + Orthophosphate (R00719, EC 3.6.1.5). Catalysed by apyrase: 123132149, 123136181, 123143692, 123159880; apyrase: 123039956, 123039970, 123043656, 123048210, 123051528, 123076049, 123085755, 123089740, 123089741, 123092247, 123093873, 123097584, 123099094, 123099191, 123106054, 123106157, 123152142, 123161121, 123161973, 123162531, 123166681, 123184231, 123187448.
  IDP <=> ITP. ATP + IDP <=> ADP + ITP (R00722, EC 2.7.4.6). Catalysed by nucleoside-diphosphate kinase: 123052269, 123071123, 123086637, 123091343, 123096316, 123102612, 123115840, 123119794, 123128248, 123150058, 123181661.
  IDP => IMP. IDP + H2O <=> IMP + Orthophosphate (R00961, EC 3.6.1.5). Catalysed by apyrase: 123132149, 123136181, 123143692, 123159880; apyrase: 123039956, 123039970, 123043656, 123048210, 123051528, 123076049, 123085755, 123089740, 123089741, 123092247, 123093873, 123097584, 123099094, 123099191, 123106054, 123106157, 123152142, 123161121, 123161973, 123162531, 123166681, 123184231, 123187448.
  dAMP <=> dADP. ATP + dAMP <=> ADP + dADP (R01547, EC 2.7.4.3). Catalysed by adenylate kinase: 123047327, 123055129, 123079179, 123093588, 123098861, 123102920, 123105801, 123110928, 123119954, 123127418, 123131972, 123136018, 123143494, 123147517, 123147626, 123148246, 123156879, 123160285, 123160585, 123164178, 123167186, 123167946, 123190983; adenylate kinase: 123131923, 123135925, 123143436.
  dAMP => Deoxyadenosine. dAMP + H2O <=> Deoxyadenosine + Orthophosphate (R02088, EC 3.1.3.5, 3.1.3.89). Catalysed by 5'/3'-nucleotidase: 123061748, 123070383, 123078843, 123136402, 123143912; 5'-deoxynucleotidase: 123061576, 123070209, 123078647, 123132495, 123136566, 123144073.

## Modules complete in this genome
  Adenine ribonucleotide biosynthesis, IMP => ADP,ATP (M00049)
  Guanine ribonucleotide biosynthesis, IMP => GDP,GTP (M00050)
  Pyrimidine ribonucleotide biosynthesis, UMP => UDP/UTP,CDP/CTP (M00052)
  Deoxyribonucleotide biosynthesis, ADP/GDP/CDP/UDP => dATP/dGTP/dCTP/dUTP (M00053)
  Pyrimidine deoxyribonucleotide biosynthesis, UDP => dTTP (M00938)
